AGORA2 Enterobacter cloacae subsp cloacae 08XA1: Reactions with no subsystem
Organism: Enterobacter cloacae subsp cloacae 08XA1
31 reactions and 21 genes.

reaction | equation | compartment | EC | gene rule | PMID
ATP synthase (four protons for one ATP), periplasmatic | ADP [cytosol] + 4 H+ [periplasm] + phosphate [cytosol] → ATP [cytosol] + H2O [cytosol] + 3 H+ [cytosol] | several | - | - | -
cytochrome oxidase bd (ubiquinol-8: 2 protons), periplasmatic | 2 H+ [cytosol] + 0.5 O2 [cytosol] + Ubiquinol-8 [cytosol] → H2O [cytosol] + 2 H+ [periplasm] + Ubiquinone-8 [cytosol] | several | - | - | -
formate dehydrogenase (quinone-8: 2 protons), periplasmatic | Formate [cytosol] + 3 H+ [cytosol] + Ubiquinone-8 [cytosol] → CO2 [cytosol] + 2 H+ [periplasm] + Ubiquinol-8 [cytosol] | several | - | - | -
FMNH2-dependent monooxygenase | Reduced FMN + Isethionic acid + O2 → FMN + glycolaldehyde + H2O + H+ + Sulfite | cytosol | 1.14.14.5 | WP_017384817.1 or A965_RS0122085 | -
FMNH2-dependent monooxygenase (methanesulfonate) | Reduced FMN + methanesulfonate + O2 → formaldehyde + FMN + H2O + H+ + Sulfite | cytosol | 1.14.14.34, 1.14.14.5, 1.14.14. | A965_RS0122085 or WP_017384817.1 | -
FMNH2-dependent monooxygenase (ethanesulfonate) | ethanesulfonate + Reduced FMN + O2 → Acetaldehyde + FMN + H2O + H+ + Sulfite | cytosol | - | A965_RS0122085 or WP_017384817.1 | -
FMNH2-dependent monooxygenase (butanesulfonate) | butanesulfonate + Reduced FMN + O2 → Butanal + FMN + H2O + H+ + Sulfite | cytosol | 1.14.14.5 | A965_RS0122085 or WP_017384817.1 | -
FMN-dependent monooxygenase (hexanesulfonate) | Reduced FMN + hexanesulfonate + O2 → FMN + H2O + H+ + hexanal + Sulfite | cytosol | - | WP_017384817.1 or A965_RS0122085 | -
FMNH2-dependent monooxygenase (sulfoacetate) | Reduced FMN + O2 + sulfoacetate → FMN + glyoxylate + H2O + H+ + Sulfite | cytosol | - | A965_RS0122085 or WP_017384817.1 | -
Fe2 NAD oxidoreductase | 2 Fe2+ + H+ + NAD+ ⇌ 2 Fe3+ + NADH | cytosol | - | A965_RS0122885 | -
bio1 | 0.0030965 10-Formyltetrahydrofolate + 0.0030965 2-Demethylmenaquinone 8 + 0.0030965 5-Methyltetrahydrofolate + 0.0030965 acyl carrier protein + 0.025011 Peptidoglycan polymer (n subunits) + 0.0030965 Adenosylcobalamin + 0.42793 L-alanine + 0.0030965 S-Adenosyl-L-methionine + 0.2467 L-arginine + 0.20083 L-asparagine + 0.20083 L-aspartate + 40.1102 ATP + 0.0030965 calcium(2+) + 0.0030965 Chloride + 0.010648 cardiolipin (tetraoctadecanoyl, n-C18:0) + 0.010648 cardiolipin (14-methyl-hexadecanoyl, anteiso-C17) + 0.010648 cardiolipin (15-methyl-hexadecanoyl, iso-C17) + 0.0030965 CoA + 0.0030965 Co2+ + 0.025011 core oligosaccharide lipid A + 0.084104 CTP + 0.0030965 Cu2+ + 0.076147 L-cysteine + 0.01429 dATP + 0.01775 dCTP + 0.01775 dGTP + DNA replication + 0.02504 dTDP-L-rhamnose + 0.01429 dTTP + 0.0030965 FAD + 0.0030965 Fe2+ + 0.0030965 Fe3+ + 0.21909 L-glutamine + 0.21909 L-glutamate + 0.50987 Glycine + 0.0030965 Reduced glutathione + 0.13541 GTP + 35.5403 H2O + 0.079264 L-histidine + 0.2418 L-isoleucine + 0.0030965 potassium + 0.02504 KDO(2)-lipid IV(A) with laurate + 0.37539 L-leucine + 0.28544 L-lysine + 0.1278 L-methionine + 0.0030965 magnesium + 0.0030965 Mn2+ + 0.0030965 Menaquinone 8 + 0.0030965 NAD+ + 0.0030965 NADP+ + 0.010648 phosphatidylethanolamine (dioctadecanoyl, n-C18:0) + 0.010648 Phosphatidylethanolamine (14-methyl-hexadecanoyl, anteiso-C17) + 0.010648 Phosphatidylethanolamine (15-methyl-hexadecanoyl, iso-C17) + 0.010648 Phosphatidylglycerol (dioctadecanoyl, n-C18:0) + 0.010648 Phosphatidylglycerol (14-methyl-hexadecanoyl, anteiso-C17) + 0.010648 Phosphatidylglycerol (15-methyl-hexadecanoyl, iso-C17) + 0.15452 L-phenylalanine + 0.0030965 Protoheme + 0.18435 L-proline + Protein biosynthesis + 0.0030965 Putrescine + 0.0030965 Pyridoxal 5-phosphate + 0.0030965 Ubiquinone-8 + 0.0030965 Riboflavin + RNA transcription + 0.17946 L-serine + 0.0030965 Siroheme + 0.0030965 sulfate + 0.0030965 Spermidine + 0.0030965 5,6,7,8-Tetrahydrofolate + 0.0030965 Thiamine diphosphate + 0.21107 L-threonine + 0.047202 L-tryptophan + 0.12068 L-tyrosine + 0.025011 Undecaprenyl diphosphate + 0.090832 UTP + 0.35223 L-valine + 0.0030965 Zinc → 0.025011 Peptidoglycan polymer (n-1 subunits) + 40 ADP + 0.0030965 apoprotein + Produced biomass + 0.0030965 Cobinamide + 0.0030965 5,6-Dimethylbenzimidazole + 40 H+ + 39.9969 phosphate + 0.4846 Diphosphate | cytosol | - | - | -
flavin reductase (NAD) | H+ + NADH + Riboflavin → NAD+ + Reduced riboflavin | cytosol | 1.5.1.36, 1.5.1.41 | A965_RS0108130 | -
frdo | Reduced ferredoxin + NADP+ → Oxidized ferredoxin + H+ + NADPH | cytosol | 1.18.1.2 | WP_017383095.1 or A965_RS0106935 | -
hydrogenase (ubiquinone-8: 2 protons), periplasmatic | Hydrogen [cytosol] + 2 H+ [cytosol] + Ubiquinone-8 [cytosol] → 2 H+ [periplasm] + Ubiquinol-8 [cytosol] | several | - | - | -
NADH dehydrogenase (ubiquinone-8 ) | H+ + NADH + Ubiquinone-8 → NAD+ + Ubiquinol-8 | cytosol | 1.6.5.3 | A965_RS0100525 or A965_RS0121295 or WP_017384716.1 | -
NADH dehydrogenase (ubiquinone-8 & 3.5 protons), periplasmatic | 4.5 H+ [cytosol] + NADH [cytosol] + Ubiquinone-8 [cytosol] → 3.5 H+ [periplasm] + NAD+ [cytosol] + Ubiquinol-8 [cytosol] | several | - | - | -
Nitrate reductase (Ubiquinol-8), periplasmatic | 2 H+ [cytosol] + Nitrate [cytosol] + Ubiquinol-8 [cytosol] → H2O [cytosol] + 2 H+ [periplasm] + Nitrite [cytosol] + Ubiquinone-8 [cytosol] | several | - | - | -
nitrite Reductase (NADH) | 5 H+ + 3 NADH + Nitrite → 2 H2O + 3 NAD+ + Ammonium | cytosol | 1.7.1.15 | 1203195.3.3227_52.peg or 1203195.3.3228_49.peg or 1203195.3.3433_49.peg | -
Nitrite reductase (NADP) | 5 H+ + 3 NADPH + Nitrite → 2 H2O + 3 NADP+ + Ammonium | cytosol | 1.7.1.4 | 1203195.3.3227_52.peg or 1203195.3.3228_49.peg or 1203195.3.3433_49.peg | -
sn-glycerol 3-phosphate:quinone oxidoreductase | Glycerol 3-phosphate + Chinone ⇌ Dihydroxyacetone phosphate + Hydroquinone | cytosol | - | WP_006812398.1 or WP_015571453.1 | -
Cytochrome oxidase, proton pump (Menaquinol), periplasmatic | 4 H+ [cytosol] + Menaquinol 8 [cytosol] + 0.5 O2 [cytosol] → H2O [cytosol] + 4 H+ [periplasm] + Menaquinone 8 [cytosol] | several | - | - | -
NADH dehydrogenase (menaquinone-8 & 0 protons) | H+ + Menaquinone 8 + NADH → Menaquinol 8 + NAD+ | cytosol | 1.6.5.3 | A965_RS0100525 or A965_RS0121295 or WP_017384716.1 | -
cytochrome oxidase bd (menaquinol-8: 2 protons), periplasmatic | 2 H+ [cytosol] + Menaquinol 8 [cytosol] + 0.5 O2 [cytosol] → H2O [cytosol] + 2 H+ [periplasm] + Menaquinone 8 [cytosol] | several | - | - | -
Dimethyl sulfoxide reductase (Menaquinol 8) | Dimethyl sulfoxide + Menaquinol 8 → Dimethyl sulfide + H2O + Menaquinone 8 | cytosol | 1.8.5.3 | (A965_RS0122260 or A965_RS0110555) and (A965_RS0110570 or A965_RS0122270) and (A965_RS0122265 or A965_RS01000000124005 or A965_RS0119860) | -
Dimethyl sulfoxide reductase (Menaquinol), periplasmatic | Dimethyl sulfoxide [periplasm] + Menaquinol 8 [cytosol] → Dimethyl sulfide [periplasm] + H2O [periplasm] + Menaquinone 8 [cytosol] | several | - | - | -
Nitrate reductase (Menaquinol-8), periplasmatic | 2 H+ [cytosol] + Menaquinol 8 [cytosol] + Nitrate [cytosol] → H2O [cytosol] + 2 H+ [periplasm] + Menaquinone 8 [cytosol] + Nitrite [cytosol] | several | - | - | -
Trimethylamine N-oxide reductase (menaquinol 8) | H+ + Menaquinol 8 + Trimethylamine N-oxide → H2O + Menaquinone 8 + trimethylamine | cytosol | 1.6.6.9 | (A965_RS0122270 or A965_RS0110570) and (A965_RS01000000124005 or A965_RS0122265 or A965_RS0119860) and (A965_RS0110555 or A965_RS0122260) | -
Dimethyl sulfoxide reductase (Demethylmenaquinol 8) | 2-Demethylmenaquinol 8 + Dimethyl sulfoxide → 2-Demethylmenaquinone 8 + Dimethyl sulfide + H2O | cytosol | 1.8.5.3 | (A965_RS0122270 or A965_RS0110570) and (A965_RS0119860 or A965_RS01000000124005 or A965_RS0122265) and (A965_RS0110555 or A965_RS0122260) | -
NADH dehydrogenase (demethylmenaquinone-8 & 0 protons) | 2-Demethylmenaquinone 8 + H+ + NADH → 2-Demethylmenaquinol 8 + NAD+ | cytosol | 1.6.5.3 | WP_017384716.1 or A965_RS0121295 or A965_RS0100525 | -
Dimethyl sulfoxide reductase (2-demethylmenaquinone), periplasmatic | 2-Demethylmenaquinol 8 [cytosol] + Dimethyl sulfoxide [periplasm] → 2-Demethylmenaquinone 8 [cytosol] + Dimethyl sulfide [periplasm] + H2O [periplasm] | several | - | - | -
Trimethylamine N-oxide reductase (demethylmenaquinol 8) | 2-Demethylmenaquinol 8 + H+ + Trimethylamine N-oxide → 2-Demethylmenaquinone 8 + H2O + trimethylamine | cytosol | 1.6.6.9 | (A965_RS0122265 or A965_RS01000000124005 or A965_RS0119860) and (A965_RS0122270 or A965_RS0110570) and (A965_RS0122260 or A965_RS0110555) | -

Genes: A965_RS0122260, A965_RS0110555, A965_RS0110570, A965_RS0122270, A965_RS0122265, A965_RS01000000124005, A965_RS0119860, WP_017384817.1, A965_RS0122085, A965_RS0122885, A965_RS0108130, WP_017383095.1, A965_RS0106935, A965_RS0100525, A965_RS0121295, WP_017384716.1, 1203195.3.3227_52.peg, 1203195.3.3228_49.peg, 1203195.3.3433_49.peg, WP_006812398.1, WP_015571453.1